Model Exported from COBRA Toolbox (emilpaulitz/PCM): Pyrimidine metabolism
Organism: an organism or community that the file does not name
44 reactions and 15 genes.

1. ATP:UDP phosphotransferase, EC 2.7.4.6
   Adenosine 5-triphosphate + Uridine diphosphate => Adenosine 5-diphosphate + Uridine triphosphate  (chloroplast)
   Genes: ATCol_0_5G60300

2. ATP:UMP phosphotransferase (reversible)
   Adenosine 5-diphosphate + Uridine diphosphate => Adenosine 5-triphosphate + Uridine 5-phosphate  (chloroplast)
   Genes: ATCol_0_3G27170

3. ATP:UMP phosphotransferase
   Adenosine 5-triphosphate + Uridine 5-phosphate => Adenosine 5-diphosphate + Uridine diphosphate  (chloroplast)
   Genes: ATCol_0_3G27170

4. ATP:CMP phosphotransferase (reversible)
   Adenosine 5-diphosphate + CDP => Adenosine 5-triphosphate + Cytidine 5-monophosphate  (chloroplast)
   Note: Imported from aragem model, gpr from Uniprot

5. ATP:CMP phosphotransferase
   Adenosine 5-triphosphate + Cytidine 5-monophosphate => Adenosine 5-diphosphate + CDP  (chloroplast)
   Note: Imported from aragem model, gpr from Uniprot

6. ATP:dTDP phosphotransferase (reversible)
   Adenosine 5-diphosphate + dTTP => Adenosine 5-triphosphate + H+, proton + dTDP  (chloroplast)
   Genes: ATCol_0_5G60300

7. ATP:CDP phosphotransferase, EC 2.7.4.6
   Adenosine 5-triphosphate + CDP => Adenosine 5-diphosphate + Cytidine triphosphate  (chloroplast)
   Genes: ATCol_0_5G60300

8. ATP:dCDP phosphotransferase (reversible)
   Adenosine 5-diphosphate + dCTP => Adenosine 5-triphosphate + H+, proton + dCDP  (chloroplast)
   Genes: ATCol_0_5G60300

9. ATP:dTDP phosphotransferase
   Adenosine 5-triphosphate + H+, proton + dTDP => Adenosine 5-diphosphate + dTTP  (chloroplast)
   Genes: ATCol_0_5G60300

10. ATP:dUDP phosphotransferase (reversible)
   Adenosine 5-diphosphate + dUTP => Adenosine 5-triphosphate + dUDP  (chloroplast)
   Genes: ATCol_0_5G60300

11. ATP:dCDP phosphotransferase
   Adenosine 5-triphosphate + H+, proton + dCDP => Adenosine 5-diphosphate + dCTP  (chloroplast)
   Genes: ATCol_0_5G60300

12. dCTP aminohydrolase
   H2O, water + dCTP => 3 H+, proton + dUTP + Ammonia  (chloroplast)
   Note: Evidence and GPR from Uniprot or BRENDA

13. 3-ureidopropanoate amidohydrolase
   H2O, water + H+, proton + 3-Ureidopropionate => beta-Alanine + CO2, carbon dioxide + Ammonia  (chloroplast)
   Note: Evidence and GPR from Uniprot or BRENDA

14. 5,6-Dihydrouracil:NADP+ oxidoreductase (reversible)
   NADPH + H+, proton + Uracil => NADP+ + 5,6-Dihydrouracil  (chloroplast)
   Genes: ATCol_0_3G26280

15. 5,6-Dihydrouracil:NADP+ oxidoreductase
   NADP+ + 5,6-Dihydrouracil => NADPH + H+, proton + Uracil  (chloroplast)
   Genes: ATCol_0_3G26280

16. uracil hydro-lyase (adding D-ribose 5-phosphate;pseudouridine-5'-phosphate-forming)
   2 H+, proton + D-Ribose 5-phosphate + Uracil => H2O, water + Pseudouridine 5'-phosphate  (chloroplast)
   Note: Evidence and GPR from Uniprot or BRENDA

17. uracil hydro-lyase (adding D-ribose 5-phosphate;pseudouridine-5'-phosphate-forming) (reversible)
   H2O, water + Pseudouridine 5'-phosphate => 2 H+, proton + D-Ribose 5-phosphate + Uracil  (chloroplast)
   Note: Evidence and GPR from Uniprot or BRENDA

18. 5,6-Dihydrothymine:NADP+ oxidoreductase (reversible)
   NADPH + H+, proton + Thymine => NADP+ + (R)-5,6-Dihydrothymine  (chloroplast)
   Genes: ATCol_0_3G26280

19. 5,6-Dihydrothymine:NADP+ oxidoreductase
   NADP+ + (R)-5,6-Dihydrothymine => NADPH + H+, proton + Thymine  (chloroplast)
   Genes: ATCol_0_3G26280

20. dCMP aminohydrolase
   H2O, water + H+, proton + dCMP => dUMP + Ammonia  (chloroplast)
   Note: Evidence and GPR from Uniprot or BRENDA

21. orotidine-5'-phosphate:diphosphate phospho-alpha-D-ribosyl-transferase (reversible)
   2 H+, proton + Orotate + 5-Phosphoribosyl 1-pyrophosphate => Diphosphate, Pyrophosphate + Orotidine 5'-phosphate  (chloroplast)
   Note: Evidence and GPR from Uniprot or BRENDA

22. UMP:diphosphate phospho-alpha-D-ribosyltransferase
   Diphosphate, Pyrophosphate + Uridine 5-phosphate => 5-Phosphoribosyl 1-pyrophosphate + Uracil  (chloroplast)
   Genes: ATCol_0_3G47920

23. UMP:diphosphate phospho-alpha-D-ribosyltransferase (reversible)
   5-Phosphoribosyl 1-pyrophosphate + Uracil => Diphosphate, Pyrophosphate + Uridine 5-phosphate  (chloroplast)
   Genes: ATCol_0_3G47920

24. orotidine-5'-phosphate:diphosphate phospho-alpha-D-ribosyl-transferase
   Diphosphate, Pyrophosphate + Orotidine 5'-phosphate => 2 H+, proton + Orotate + 5-Phosphoribosyl 1-pyrophosphate  (chloroplast)
   Note: Evidence and GPR from Uniprot or BRENDA

25. cytidine aminohydrolase
   H2O, water + H+, proton + Cytidine => Uridine + Ammonia  (chloroplast)
   Note: Evidence and GPR from Uniprot or BRENDA

26. dUTP nucleotidohydrolase
   H2O, water + H+, proton + dUTP => Diphosphate, Pyrophosphate + dUMP  (chloroplast)
   Note: Evidence and GPR from Uniprot or BRENDA

27. deoxycytidine aminohydrolase
   H2O, water + H+, proton + Deoxycytidine => Deoxyuridine + Ammonia  (chloroplast)
   Note: Evidence and GPR from Uniprot or BRENDA

28. ATP:pseudouridine 5'-phosphotransferase
   Adenosine 5-triphosphate + H+, proton + Pseudouridine => Adenosine 5-diphosphate + Pseudouridine 5'-phosphate  (chloroplast)
   Note: Evidence and GPR from Uniprot or BRENDA

29. UTP:formate 2'-oxidoreductase
   Formate + Uridine triphosphate + H+, proton => H2O, water + dUTP + CO2, carbon dioxide  (chloroplast)
   Note: Evidence and GPR from Uniprot or BRENDA

30. 5,6-dihydrouracil amidohydrolase
   H2O, water + 5,6-Dihydrouracil => 3-Ureidopropionate  (chloroplast)
   Note: Evidence and GPR from Uniprot or BRENDA

31. 5,6-dihydrouracil amidohydrolase (reversible)
   3-Ureidopropionate => H2O, water + 5,6-Dihydrouracil  (chloroplast)
   Note: Evidence and GPR from Uniprot or BRENDA

32. dUTP nucleotidohydrolase
   H2O, water + dUTP => Orthophosphate + H+, proton + dUDP  (chloroplast)
   Genes: ATCol_0_1G15150
   Note: Evidence and GPR from Uniprot or BRENDA

33. ATP:dUDP phosphotransferase
   Adenosine 5-triphosphate + dUDP => Adenosine 5-diphosphate + dUTP  (chloroplast)
   Genes: ATCol_0_5G60300

34. dUTP nucleotidohydrolase
   H2O, water + dUTP => Orthophosphate + H+, proton + dUDP  (chloroplast)
   Genes: ATCol_0_5G44000
   Note: Evidence and GPR from Uniprot or BRENDA

35. dUTP nucleotidohydrolase
   H2O, water + dUTP => Orthophosphate + H+, proton + dUDP  (chloroplast)
   Genes: ATCol_0_5G48650
   Note: Evidence and GPR from Uniprot or BRENDA

36. dUTP nucleotidohydrolase
   H2O, water + dUTP => Orthophosphate + H+, proton + dUDP  (chloroplast)
   Genes: ATCol_0_1G17120
   Note: Evidence and GPR from Uniprot or BRENDA

37. dUTP nucleotidohydrolase
   H2O, water + dUTP => Orthophosphate + H+, proton + dUDP  (chloroplast)
   Genes: ATCol_0_1G38050
   Note: Evidence and GPR from Uniprot or BRENDA

38. dUTP nucleotidohydrolase
   H2O, water + dUTP => Orthophosphate + H+, proton + dUDP  (chloroplast)
   Genes: ATCol_0_1G56950
   Note: Evidence and GPR from Uniprot or BRENDA

39. dUTP nucleotidohydrolase
   H2O, water + dUTP => Orthophosphate + H+, proton + dUDP  (chloroplast)
   Genes: ATCol_0_1G69540
   Note: Evidence and GPR from Uniprot or BRENDA

40. dUTP nucleotidohydrolase
   H2O, water + dUTP => Orthophosphate + H+, proton + dUDP  (chloroplast)
   Genes: ATCol_0_2G35730
   Note: Evidence and GPR from Uniprot or BRENDA

41. dUTP nucleotidohydrolase
   H2O, water + dUTP => Orthophosphate + H+, proton + dUDP  (chloroplast)
   Genes: ATCol_0_3G43260
   Note: Evidence and GPR from Uniprot or BRENDA

42. dUTP nucleotidohydrolase
   H2O, water + dUTP => Orthophosphate + H+, proton + dUDP  (chloroplast)
   Genes: ATCol_0_4G30070
   Note: Evidence and GPR from Uniprot or BRENDA

43. dUTP nucleotidohydrolase
   H2O, water + dUTP => Orthophosphate + H+, proton + dUDP  (chloroplast)
   Genes: ATCol_0_5G22610
   Note: Evidence and GPR from Uniprot or BRENDA

44. orotidine-5'-phosphate carboxy-lyase (UMP-forming)
   Orotidine 5'-phosphate => 2 H+, proton + Uridine 5-phosphate + CO2, carbon dioxide  (chloroplast)
   Note: Evidence and GPR from Uniprot or BRENDA